SRR9222033.asm1 (Gibbons-Lab/2021_microbiome_course_data): Alternate Carbon and Nitrogen source, D Amino acids Metabolism
Organism: an organism or community that the file does not name
4 reactions and 1 gene.
The model file names no subsystems; reactions are grouped by the subsystem or pathway that their identifiers have in BiGG, VMH, KEGG or MetaCyc, so a group may be only a fragment of its pathway.

- FAD + H2O + D-Serine -> FADH2 + Hydroxypyruvate + Ammonium in the cytosol. D Amino acid dehydrogenase  ser D, no gene assigned.
- L-Cysteine <-> D-Cysteine in the cytosol. Cysteine racemase, encoded by k141_102_156.
- L-Methionine <-> D-Methionine in the cytosol. Methionine racemase, encoded by k141_102_156.
- FAD + H2O + D-Methionine -> 2-keto-4-methylthiobutyrate + FADH2 + Ammonium in the cytosol. D Amino acid dehydrogenase  D met, no gene assigned.